A KEGG organism pathway
Organism: Pseudoalteromonas sp. NC201 (Prokaryotes > Bacteria > other Gammaproteobacteria > Pseudoalteromonas)
Projected from a reference pathway through KEGG orthologs, so not all of it need apply to this organism.

## Reaction sequence 1
(1) L-Tyrosine <=> 3-(4-Hydroxyphenyl)pyruvate. L-Tyrosine + 2-Oxoglutarate <=> 3-(4-Hydroxyphenyl)pyruvate + L-Glutamate (R00734, EC 2.6.1.1, 2.6.1.9). Catalysed by aspartate aminotransferase: aspC2 (PNC201_21905); aspartate aminotransferase: aspC1 (PNC201_11680); histidinol-phosphate aminotransferase: hisC2 (PNC201_19315), hisC1 (PNC201_10900).
(2) 3-(4-Hydroxyphenyl)pyruvate => Homogentisate. 3-(4-Hydroxyphenyl)pyruvate + Oxygen <=> Homogentisate + CO2 (R02521, EC 1.13.11.27). Catalysed by 4-hydroxyphenylpyruvate dioxygenase: lly (PNC201_13955).
(3) Homogentisate => 4-Maleylacetoacetate. Homogentisate + Oxygen <=> 4-Maleylacetoacetate (R02519, EC 1.13.11.5). Catalysed by homogentisate 1,2-dioxygenase: hmgA (PNC201_18630).
(4) 4-Maleylacetoacetate <=> 4-Fumarylacetoacetate (R03181, EC 5.2.1.2). Catalysed by maleylacetoacetate isomerase: nagL (PNC201_18625).
(5) 4-Fumarylacetoacetate => Acetoacetate + Fumarate. Acetoacetate + Fumarate <=> 4-Fumarylacetoacetate + H2O (R01364, EC 3.7.1.2). Catalysed by fumarylacetoacetase: PNC201_13960.

## Further reactions
  5-Carboxymethyl-2-hydroxymuconate <=> 5-Carboxy-2-oxohept-3-enedioate (R04379, EC 5.3.3.10). Catalysed by 5-carboxymethyl-2-hydroxymuconate isomerase: hpcD (PNC201_15415).
  Succinate semialdehyde => Succinate. Succinate semialdehyde + NAD+ + H2O <=> Succinate + NADH + H+ (R00713, EC 1.2.1.16). Catalysed by succinate-semialdehyde dehydrogenase / glutarate-semialdehyde dehydrogenase: sad (PNC201_08835), gabD (PNC201_15135).
  Succinate semialdehyde => Succinate. Succinate semialdehyde + NADP+ + H2O <=> Succinate + NADPH + H+ (R00714, EC 1.2.1.16, 1.2.1.79). Catalysed by succinate-semialdehyde dehydrogenase / glutarate-semialdehyde dehydrogenase: sad, gabD.
  3,4-Dihydroxyphenylethyleneglycol <=> 3,4-Dihydroxymandelaldehyde. 3,4-Dihydroxyphenylethyleneglycol + NAD+ <=> 3,4-Dihydroxymandelaldehyde + NADH + H+ (R04880, EC 1.1.1.1). Catalysed by S-(hydroxymethyl)glutathione dehydrogenase / alcohol dehydrogenase: frmA (PNC201_09995); alcohol dehydrogenase, propanol-preferring: PNC201_21090.

This pathway is Tyrosine metabolism - Pseudoalteromonas sp. NC201.
KEGG pathway psen00350
Class: Metabolism > Amino acid metabolism
